Gut microbiome atlas model msp_0037, a genome-scale metabolic model of Bacteroides salyersiae (metagenomic species pangenome msp_0037): subsystems with one or two reactions
The model file names no subsystems; reactions are grouped by the subsystem or pathway that their identifiers have in BiGG, VMH, KEGG or MetaCyc, so a group may be only a fragment of its pathway.

(aminomethyl)phosphonate degradation
- H2O + PPi → 2 Phosphate + 2 H+ in the cytosol. Pyrophosphate phosphohydrolase (EC 3.6.1.1), no gene assigned.

Tropane, piperidine and pyridine alkaloid biosynthesis
- 2 Putrescine ⇌ NH3 + Homospermidine in the cytosol. Putrescine:putrescine 4-aminobutyltransferase (ammonia-forming) (EC 2.5.1.44), no gene assigned.

pyruvate fermentation to acetate and lactate I
- NAD + CoA + Pyruvate → NADH + CO2 + Acetyl-CoA in the cytosol. pyruvate:NAD+ 2-oxidoreductase (CoA-acetylating) (EC 1.2.4.1, 1.8.1.4, 2.3.1.12, 1.2.1.51), no gene assigned.

pyruvate fermentation to ethanol II
- Pyruvate + H+ → CO2 + Acetaldehyde in the cytosol. Pyruvate carboxy-lyase (EC 4.1.1.1), no gene assigned.

superoxide radicals degradation
- 2 O2- → O2 + H2O2 in the cytosol. Superoxide:superoxide oxidoreductase (EC 1.15.1.1), no gene assigned.

glucose and glucose-1-phosphate degradation
- H2O + Glucose-1-phosphate → Phosphate + D-Glucose + H+ in the cytosol. D-Glucose-1-phosphate phosphohydrolase (EC 3.1.3.10), no gene assigned.

Carbon fixation pathways in prokaryotes
- Acetyl-CoA + Oxaloacetate → (3S)-Citryl-CoA in the cytosol. (3S)-Citryl-CoA oxaloacetate-lyase (EC 4.1.3.34), no gene assigned.

superpathway of chorismate metabolism
- H2O + GTP → Formate + H+ + 7,8-Dihydroneopterin 3'-triphosphate in the cytosol. GTP 7,8-8,9-dihydrolase (EC 3.5.4.16), no gene assigned.

S-methyl-5-thio-alpha-D-ribose 1-phosphate degradation II
- MTTL + O-Acetyl-L-homoserine → Acetate + L-Methionine + H+ in the cytosol. O-Acetyl-L-homoserine acetate-lyase (adding methanethiol) (EC 2.5.1.49, 4.2.99.10), no gene assigned.

pentose phosphate pathway (oxidative branch) I
- NADP + D-glucose-6-phosphate ⇌ NADPH + H+ + 6-phospho-D-glucono-1-5-lactone in the cytosol. D-Glucose-6-phosphate:NADP+ 1-oxoreductase (EC 1.1.1.49), no gene assigned.

trehalose biosynthesis I
- UDP-glucose + D-glucose-6-phosphate ⇌ UDP + Trehalose 6-phosphate in the cytosol. UDPglucose:D-glucose-6-phosphate 1-alpha-D-glucosyltransferase (EC 2.4.1.15), no gene assigned.

sorbitol biosynthesis II
- D-Glucose + D-Fructose → Gluconolactone + Sorbitol in the cytosol. D-Glucose:D-fructose oxidoreductase (EC 1.1.99.28), no gene assigned.

beta-alanine biosynthesis II
- ATP + CoA + H+ + Propionate → PPi + AMP + Propionyl-CoA in the cytosol. Propanoate:CoA ligase (AMP-forming) (EC 6.2.1.17, 6.2.1.1), no gene assigned.

glycerol degradation V
- Phosphoenolpyruvate + Glycerone → Pyruvate + Glycerone-phosphate in the cytosol. Phosphoenolpyruvate:glycerone phosphotransferase (EC 2.7.1.121), no gene assigned.

choline-O-sulfate degradation
- H2O + Choline sulfate → Sulfate + H+ + Choline in the cytosol. Choline sulfate sulfohydrolase (EC 3.1.6.6), no gene assigned.

Carbon fixation in photosynthetic organisms
- D-fructose-6-phosphate + Glyceraldehyde3-phosphate ⇌ D-Xylulose5-phosphate + D-Erythrose4-phosphate in the cytosol. D-Fructose 6-phosphate:D-glyceraldehyde-3-phosphate glycolaldehyde (EC 2.2.1.1), no gene assigned.
- Sedoheptulose 1,7-bisphosphate ⇌ Glycerone-phosphate + D-Erythrose4-phosphate in the cytosol. Sedoheptulose 1,7-bisphosphate D-glyceraldehyde-3-phosphate-lyase (EC 4.1.2.13), no gene assigned.

Fatty acid elongation
- CoA + 3-Oxohexanoyl-CoA → Acetyl-CoA + Butyryl-CoA in the cytosol. Acetyl-CoA:acetyl-CoA C-acetyltransferase (EC 2.3.1.9, 2.3.1.16), no gene assigned.

Synthesis and degradation of ketone bodies
- HMG-CoA ⇌ Acetyl-CoA + Acetoacetate in the cytosol. (S)-3-Hydroxy-3-methylglutaryl-CoA acetoacetate-lyase (EC 4.1.3.4), no gene assigned.
- NAD + (R)-3-Hydroxybutanoate ⇌ NADH + H+ + Acetoacetate in the cytosol. (R)-3-Hydroxybutanoate:NAD+ oxidoreductase (EC 1.1.1.30), no gene assigned.

superpathway of (Kdo)2-lipid A biosynthesis
- D-Arabinose5-phosphate ⇌ D-Ribulose5-phosphate in the cytosol. D-Arabinose-5-phosphate ketol-isomerase (EC 5.3.1.13), no gene assigned.

succinoglycan biosynthesis
- UDP-galactose + Undecaprenylphosphate ⇌ UMP + alpha-D-Galactosyl-diphosphoundecaprenol in the cytosol. UDP galactose:undecaprenyl-phosphate galactose phosphotransferase (EC 2.7.8.6), no gene assigned.

D-arabinose degradation II
- D-Arabinose ⇌ D-Ribulose in the cytosol. D-Arabinose ketol-isomerase (EC 5.3.1.3), no gene assigned.

4-hydroxyphenylacetate degradation
- 4-Hydroxy-2-ketopimelate ⇌ Pyruvate + 4-Oxobutanoate in the cytosol. 4-hydroxy-2-oxo-heptandioate succinate semialdehyde-lyase (EC 4.1.2.-), no gene assigned.
- H+ + 5-Carboxy-2-oxohept-3-enedioate → CO2 + 2-Oxohept-3-enedioate in the cytosol. 5-Oxopent-3-ene-1,2,5-tricarboxylate carboxy-lyase (EC 4.1.1.68), no gene assigned.

L-idonate degradation
- NADH + H+ + 5-Dehydrogluconate → NAD + GLCN in the cytosol. D-Gluconate:NAD+ 5-oxidoreductase (EC 1.1.1.69), no gene assigned.
- NADPH + H+ + 5-Dehydrogluconate → NADP + GLCN in the cytosol. D-Gluconate:NADP+ 5-oxidoreductase (EC 1.1.1.69), no gene assigned.

Toluene degradation
- NAD + Phenylcarbinol ⇌ NADH + H+ + Benzaldehyde in the cytosol. Benzyl alcohol:NAD+ oxidoreductase (EC 1.1.1.90), no gene assigned.
- 4-Methylmuconolactone ⇌ H+ + 3-Methyl-cis,cis-muconate in the cytosol. 4-Methylmuconolactone lyase (decyclizing) (EC 5.5.1.1), no gene assigned.

sedoheptulose bisphosphate bypass
- ATP + Sedoheptulose7-phosphate → ADP + Sedoheptulose 1,7-bisphosphate in the cytosol. ATP:Sedoheptulose 7-phosphate 1-phosphotransferase (EC 2.7.1.11), no gene assigned.

homospermidine biosynthesis
- Putrescine + Spermidine ⇌ 1,3-Propanediamine + Homospermidine in the cytosol. Spermidine:putrescine 4-aminobutyltransferase (EC 2.5.1.45, 2.5.1.44), no gene assigned.

L-lysine biosynthesis I
- Pyruvate + L-Aspartate4-semialdehyde → 2 H2O + H+ + Dihydrodipicolinate in the cytosol. L-Aspartate-4-semialdehyde hydro-lyase (adding pyruvate and (EC 4.2.1.52), no gene assigned.

C5-Branched dibasic acid metabolism
- ATP + CoA + Itaconate ⇌ ADP + Phosphate + Itaconyl-CoA in the cytosol. Itaconate:CoA ligase (ADP-forming) (EC 6.2.1.5), no gene assigned.
- L-Citramalyl-CoA ⇌ H2O + Itaconyl-CoA in the cytosol. L-Citramalyl-CoA hydro-lyase (EC 4.2.1.56), no gene assigned.

glycocholate metabolism (bacteria)
- NADH + H+ + 3alpha,12alpha-Dihydroxy-7-oxo-5beta-cholanate → NAD + Cholate in the cytosol. 3alpha,7alpha,12alpha-Trihydroxy-5beta-cholanate:NAD+ (EC 1.1.1.159), no gene assigned.

phenylmercury acetate degradation
- NADP + Hg → NADPH + H+ + Hg2+ in the cytosol. Hg:NADP+ oxidoreductase (EC 1.16.1.1), no gene assigned.

superpathway of pentose and pentitol degradation
- D-Arabinonate → H2O + 2-Dehydro-3-deoxy-D-xylonate in the cytosol. D-Arabinonate hydro-lyase (EC 4.2.1.5), no gene assigned.

Penicillin and cephalosporin biosynthesis
- H2O + Cephalosporin C → Acetate + H+ + Deacetylcephalosporin C in the cytosol. Cephalosporin-C acetylhdrolase (EC 3.1.1.41), no gene assigned.
- H2O + Penam → H+ + Penicilloic acid in the cytosol. Penicillin hydrolase (EC 3.5.2.6), no gene assigned.

methylglyoxal degradation VI
- NADH + H+ + D-Lactaldehyde → NAD + (R)-1,2-Propanediol in the cytosol. (R)-Propane-1,2-diol:NAD+ oxidoreductase (EC 1.1.1.77), no gene assigned.

superpathway of seleno-compound metabolism
- O-Acetyl-L-serine + Selenide ⇌ Acetate + H+ + Selenocysteine in the cytosol. O3-Acetyl-L-serine acetate-lyase (adding hydrogen sulfide) (EC 2.5.1.47), no gene assigned.

catechol degradation to beta-ketoadipate
- Muconolactone ⇌ H+ + cis,cis-Muconate in the cytosol. 2,5-Dihydro-5-oxofuran-2-acetate lyase (decyclizing) (EC 5.5.1.1), no gene assigned.

D-Arginine and D-ornithine metabolism
- H2O + NADP + 2,4-Diaminopentanoate ⇌ NADPH + NH3 + H+ + 2-Amino-4-oxopentanoate in the cytosol. D-threo-2,4-diaminopentanoate:NADP+ oxidoreductase(phosphorylating) (EC 1.2.1.12, 1.4.1.12), no gene assigned.

enterobacterial common antigen biosynthesis
- 2-Oxoglutarate + dTDP-4-amino-4,6-dideoxy-D-galactose → L-Glutamate + dTDP-4-oxo-6-deoxy-D-glucose in the cytosol. dTDP-4-amino-4,6-dideoxy-D-galactose:2-oxoglutarate aminotransferase (EC 2.6.1.59, 2.6.1.33), no gene assigned.
- UDP-N-acetylglucosamine + Undecaprenylphosphate ⇌ UMP + Undecaprenyl diphospho N-acetyl-glucosamine in the cytosol. UDP-N-acetylglucosamine:undecaprenylphosphate N-acetylglucosamine -1-phosphate transferase (EC 2.7.8.33), no gene assigned.

lactose degradation II
- H2O + 3-Ketolactose → beta-D-Glucose + 3-Keto-beta-D-galactose in the cytosol. 3-Ketolactose galactohydrolase (EC 3.2.1.23), no gene assigned.

Polycyclic aromatic hydrocarbon degradation
- NAD + Phthalate-4,5-cis-dihydrodiol → NADH + H+ + 4,5-Dihydroxyphthalate in the cytosol. cis-4,5-dihydroxycyclohexa-1(6),2-diene-1,2-dicarboxylate:NAD+ (EC 1.3.1.64), no gene assigned.

poly(ribitol phosphate) wall teichoic acid biosynthesis I (B. subtilis)
- UDP-N-acetyl-D-mannosamine + Undecaprenyl diphospho N-acetyl-glucosamine ⇌ UDP + N-Acetyl-beta-D-mannosaminyl-1,4-N-acetyl-D- glucosaminyldiphosphoundecaprenol in the cytosol. UDP-N-acetyl-D-mannosamine:N-acetyl-beta-D- (EC 2.4.1.187), no gene assigned.

Butirosin and neomycin biosynthesis
- NADH + FMN + H+ → NAD + FMNH2 in the cytosol. FMNH2:NAD+ oxidoreductase (EC 1.5.1.29), no gene assigned.
- NADPH + FMN + H+ → NADP + FMNH2 in the cytosol. FMNH2:NADP+ oxidoreductase (EC 1.5.1.29), no gene assigned.

Limonene and pinene degradation
- H2O + NAD + Perillaldehyde → NADH + 2 H+ + Perillic acid in the cytosol. Aldehyde:NAD+ oxidoreductase (EC 1.2.1.3), no gene assigned.
- H2O + (4S,7R)-4-Isopropenyl-7-methyl-2-oxo-oxepanone → (3S)-6-Hydroxy-3-isopropenyl-heptanoate in the cytosol. 4-isopropenyl-7-methyloxepan-2-one lactonohydrolase (EC 3.1.1.83), no gene assigned.

Biosynthesis of ansamycins
- ribose-5-phosphate + Aminofructose 6-phosphate → Sedoheptulose7-phosphate + Iminoerythrose 4-phosphate in the cytosol. sedoheptulose-7-phosphate:D-glyceraldehyde-3-phosphate (EC 2.2.1.1), no gene assigned.

Naphthalene degradation
- NADH + H+ + 1-Naphthaldehyde → NAD + 1-Naphthalenemethanol in the cytosol. alcohol:NAD+ oxidoreductase (EC 1.1.1.1), no gene assigned.
- NADH + H+ + 2-Naphthaldehyde → NAD + (2-Naphthyl)methanol in the cytosol. alcohol:NAD+ oxidoreductase (EC 1.1.1.1), no gene assigned.

colanic acid building blocks biosynthesis
- GDP-4-dehydro-D-rhamnose ⇌ GDP-4-keto-6-L-deoxygalactose in the cytosol. rxn04865 (EC 1.1.1.271), no gene assigned.

Metabolism of xenobiotics by cytochrome P450
- NADH + H+ + Chloral hydrate → H2O + NAD + Trichloroethanol in the cytosol. Trichloroethanol:NAD+ oxidoreductase (EC 1.1.1.1), no gene assigned.

formaldehyde oxidation II (glutathione-dependent)
- NADP + S-(Hydroxymethyl)glutathione → NADPH + H+ + S-Formylglutathione in the cytosol. S-(hydroxymethyl)glutathione:NADP+ oxidoreductase (EC 1.1.1.284), no gene assigned.

adenosylcobalamin biosynthesis II (aerobic)
- S-Adenosyl-homocysteine + H+ + Precorrin 2 → S-Adenosyl-L-methionine + Precorrin 1 in the cytosol. S-adenosyl-L-methionine:precorrin-1 C-methyltransferase (EC 2.1.1.107), no gene assigned.
- S-Adenosyl-homocysteine + H+ + Precorrin 1 → S-Adenosyl-L-methionine + UroporphyrinogenIII in the cytosol. S-adenosyl-L-methionine:uroporphyrinogen-III C-methyltransferase (EC 2.1.1.107), no gene assigned.

glycine betaine biosynthesis IV (from glycine)
- S-Adenosyl-L-methionine + Sarcosine → S-Adenosyl-homocysteine + H+ + Dimethylglycine in the cytosol. S-adenosyl-L-methionine:sarcosine N-methyltransferase (EC 2.1.1.156, 2.1.1.157), no gene assigned.

long-chain fatty acid activation
- ATP + CoA + H+ + Myristic acid → PPi + AMP + Myristoyl-CoA in the cytosol. fatty-acid--CoA ligase (tetradecanoate) (EC 6.2.1.3), no gene assigned.

N-Glycan biosynthesis
- GDP-mannose + Dolichyl phosphate ⇌ GDP + Dolichyl phosphate D-mannose in the cytosol. GDPmannose:dolichyl-phosphate O-beta-D-mannosyltransferase (EC 2.4.1.83), no gene assigned.

S-adenosyl-L-methionine cycle I
- S-Ribosylhomocysteine → Homocysteine + 4-5-dihydroxy-2-3-pentanedione in the cytosol. S-(5-deoxy-D-ribos-5-yl)-L-homocysteine homocysteine-lyase (EC 4.4.1.21), no gene assigned.

Glycosphingolipid biosynthesis - ganglio series
- H2O + GM2 → N-Acetyl-D-chondrosamine + GM3 in the cytosol. N-Acetyl-D-galactosaminyl-(N-acetylneuraminyl)-D-galactosyl-D- (EC 3.2.1.52), no gene assigned.

Brassinosteroid biosynthesis
- Campesterol ⇌ Campest-4-en-3beta-ol in the cytosol. 3-oxosteroid Delta5-Delta4-isomerase (EC 5.3.3.1), no gene assigned.
- NAD + Campest-4-en-3beta-ol ⇌ NADH + H+ + Campest-4-en-3-one in the cytosol. 3beta-hydroxy-Delta5-steroid:NAD+ 3-oxidoreductase (EC 1.1.1.145), no gene assigned.

UREA CYCLE
- 2 ATP + NH3 + H2CO3 → 2 ADP + Phosphate + H+ + Carbamoylphosphate in the cytosol. rxn07456 (EC 6.3.5.5), no gene assigned.

vancomycin resistance I
- H2O + Ala-Ala ⇌ 2 D-Alanine in the cytosol. D-Ala-D-Ala dipeptidase (EC 3.4.13.22, 3.4.17.14), no gene assigned.

Biosynthesis of unsaturated fatty acids
- NADPH + H+ + 3-Oxostearoyl-CoA → NADP + 3-Hydroxystearoyl-CoA in the cytosol. rxn07573 (EC 1.1.1.-), no gene assigned.

Lipoic acid metabolism
- Octanoyl-ACP + Apoprotein → H+ + ACP + Protein N6-(octanoyl)lysine in the cytosol. octanoyl-[acp]:protein N6-octanoyltransferase (EC 2.3.1.181), no gene assigned.
- 2 S-Adenosyl-L-methionine + 2 S + Protein N6-(octanoyl)lysine → 2 L-Methionine + 2 5'-Deoxyadenosine + Protein N6-(lipoyl)lysine in the cytosol. protein N6-(octanoyl)lysine:sulfur sulfurtransferase (EC 2.8.1.8), no gene assigned.

Fluorobenzoate degradation
- H+ + 3-Fluoro-cis,cis-muconate ⇌ 4-Fluoromuconolactone in the cytosol. 4-fluoromuconolactone lyase (decyclizing) (EC 5.5.1.1), no gene assigned.

heptadecane biosynthesis
- ATP + H+ + ocdca + ACP ⇌ PPi + AMP + Octadecanoyl-ACP in the cytosol. acyl-[acyl-carrier-protein] synthetase  (n-C18:0) (EC 6.2.1.20), no gene assigned.

9-decynoate biosynthesis
- ATP + H+ + Decanoate + ACP ⇌ PPi + AMP + Decanoyl-ACP in the cytosol. acyl-[acyl-carrier-protein] synthetase  (n-C10:0) (EC 6.2.1.20), no gene assigned.

superpathway of cytosolic glycolysis (plants), pyruvate dehydrogenase and TCA cycle
- NAD + CoA + 2-Oxoglutarate → NADH + CO2 + Succinyl-CoA in the cytosol. 2-Oxogluterate dehydrogenase (EC 1.2.4.2, 1.8.1.4, 2.3.1.61), no gene assigned.

superpathway of fatty acid biosynthesis II (plant)
- NADH + H+ + (2E)-Hexadecenoyl-[acp] → NAD + Palmitoyl-ACP in the cytosol. enoyl-[acyl-carrier-protein] reductase (NADH) (n-C16:0) (EC 1.3.1.9), no gene assigned.
- H2O + Palmitoyl-ACP → H+ + Palmitate + ACP in the cytosol. fatty-acyl-ACP hydrolase (EC 3.1.2.14), no gene assigned.

palmitate biosynthesis I (animals and fungi)
- NADPH + H+ + (2E)-Hexadecenoyl-[acp] → NADP + Palmitoyl-ACP in the cytosol. enoyl-[acyl-carrier-protein] reductase (NADPH) (n-C16:0) (EC 1.3.1.10), no gene assigned.

superpathway of branched chain amino acid biosynthesis
- NADPH + H+ + 2-Aceto-2-hydroxybutanoate → NADP + 2,3-Dihydroxy-3-methylvalerate in the cytosol. ketol-acid reductoisomerase (2-Acetolactate) (EC 1.1.1.86), no gene assigned.

spermine and spermidine degradation I
- Acetyl-CoA + Spermidine → CoA + H+ + N1-Acetylspermidine in the cytosol. Spermidine acetyltransferase (EC 2.3.1.57), no gene assigned.

superpathway of phospholipid biosynthesis I (bacteria)
- Glycerol-3-phosphate + strcoa → CoA + 1-octadecanoyl-sn-glycerol 3-phosphate in the cytosol. stearoyl-glycerol-3-phosphate O-acyltransferase (EC 2.3.1.15), no gene assigned.

fructoselysine and psicoselysine degradation
- ATP + fructoselysine → ADP + Fructoselysine 6-phosphate in the cytosol. rxn11510 (EC 2.7.1.-), no gene assigned.

Flavone and flavonol biosynthesis
- H2O + Luteolin 7-O-[beta-D-glucuronosyl-(1->2)-beta-D-glucuronide]-4'-O-beta-D- glucuronide → Glucuronate + Luteolin 7-O-beta-D-diglucuronide in the cytosol. beta-D-glucuronoside glucuronosohydrolase (EC 3.2.1.31), no gene assigned.

1,5-anhydrofructose degradation
- NADPH + H+ + 1,5-Anhydro-D-fructose → NADP + 1,5-Anhydro-D-mannitol in the cytosol. 1,5-anhydro-D-mannitol:NADP+ oxidoreductase (EC 1.1.1.292), no gene assigned.

sulfide oxidation III (persulfide dioxygenase)
- H2O + O2 + S-Sulfanylglutathione → GSH + Sulfite in the cytosol. S-sulfanylglutathione:oxygen oxidoreductase (EC 1.13.11.18), no gene assigned.

ketogluconate metabolism
- NADP + L-Sorbosonate ⇌ NADPH + H+ + 2,5-diketo-D-gluconate in the cytosol. 2-dehydro-L-idonate:NADP+ 5-oxidoreductase (EC 1.1.1.274), no gene assigned.

ATP biosynthesis
- ADP [cytosol] + Phosphate [cytosol] + 4 H+ [extracellularC] → H2O [cytosol] + ATP [cytosol] + 3 H+ [cytosol]. ATP synthase (four protons for one ATP) (periplasm) (EC 3.6.3.14, 7.1.2.2), no gene assigned.

L-leucine degradation I
- ADP + Phosphate + Isovaleryl-CoA → ATP + CoA + Isovaleric acid in the cytosol. 4-Methyl-2-oxopentanoate:NAD+ oxidoreductase (EC 1.2.1.25), no gene assigned.